One subsystem of Escherichia_8 (cgj-tang/MAMBO_MCMC_run), a genome-scale metabolic model of Escherichia coli O157:H7 str. EC4024: 8 reactions and 10 genes.
The model file names no subsystems; reactions are grouped by the subsystem or pathway that their identifiers have in BiGG, VMH, KEGG or MetaCyc, so a group may be only a fragment of its pathway.

1. Hydorogen-peroxide:hydrogen-peroxide oxidoreductase, EC 1.11.1.21, 1.11.1.6
   4 O2 + 2 3-Hydroxyanthranilate <=> 2 H2O2 + 2 H+ + 2 O2- + Cinnavalininate  (cytosol_0)
   Genes: (fig|444454.5.peg.653) or (fig|444454.5.peg.3980) or (fig|444454.5.peg.652) or (fig|444454.5.peg.1185) or (fig|444454.5.peg.651)

2. 5-Hydroxykynurenamine decarboxy-lyase, EC 4.1.1.28
   CO2 + 5-Hydroxykynurenamine <=> H+ + 5-Hydroxykynurenine  (cytosol_0)
   Genes: fig|444454.5.peg.3993

3. L-Tryptophan decarboxy-lyase, EC 4.1.1.105, 4.1.1.28
   L-Tryptophan + H+ => CO2 + Tryptamine  (cytosol_0)
   Genes: fig|444454.5.peg.3993

4. L tryptophan indole lyase deaminating pyruvate forming, EC 4.1.99.1
   H2O + L-Tryptophan => NH3 + Pyruvate + indol  (cytosol_0)
   Genes: (fig|444454.5.peg.3736) or (fig|444454.5.peg.3737)

5. rxn03366, EC 1.2.1.-
   H2O + NADP + 5-(2'-Formylethyl)-4,6-dihydroxypicolinate <=> NADPH + 2 H+ + 5-(2'-Carboxyethyl)-4,6-dihydroxypicolinate  (cytosol_0)
   Genes: fig|444454.5.peg.3354

6. rxn03365, EC 1.2.1.-
   H2O + NAD + 5-(2'-Formylethyl)-4,6-dihydroxypicolinate <=> NADH + 2 H+ + 5-(2'-Carboxyethyl)-4,6-dihydroxypicolinate  (cytosol_0)
   Genes: fig|444454.5.peg.3354

7. 5-Hydroxy-L-tryptophan decarboxy-lyase, EC 4.1.1.28
   H+ + 5-Hydroxy-L-tryptophan <=> CO2 + Serotonin  (cytosol_0)
   Genes: fig|444454.5.peg.3993

8. Indole-3-acetamide amidohydrolase, EC 3.5.1.4
   H2O + Indole-3-acetamide => NH3 + Indoleacetate  (cytosol_0)
   Genes: fig|444454.5.peg.4709

Subsystem: Tryptophan metabolism